Exchange in an organism or community that the file does not name
Subsystem of pairedModel_3B05_Kbase.sbml_B2R09_Kbase (ashi198/FBA_analysis), a genome-scale metabolic model of an organism or community that the file does not name. It holds 136 reactions.
The model file names no subsystems; reactions are grouped by the subsystem or pathway that their identifiers have in BiGG, VMH, KEGG or MetaCyc, so a group may be only a fragment of its pathway.

Boundary reactions, compartment u, both ways: H2O; O2; Phosphate; CO2; PPi; NH3; S-Adenosyl-L-methionine; L-Glutamate; 2-Oxoglutarate; D-Glucose; Heme; Mn2+; Glycine; Zn2+; L-Alanine; Succinate; L-Lysine; L-Aspartate; Sulfate; L-Arginine; L-Glutamine; L-Serine; Cu2+; L-Methionine; Ca2+; Ornithine; L-Tryptophan; L-Phenylalanine; H+; L-Tyrosine; Urea; Sucrose; Glycerol-3-phosphate; D-Fructose; L-Cysteine; Uracil; Choline; Cl-; Glycerol; BIOT; Fumarate; L-Leucine; Methanol; D-Alanine; Putrescine; L-Histidine; N-Acetyl-D-glucosamine; Adenine; L-Proline; L-Malate; L-Asparagine; Citrate; D-Mannose; Acetoacetate; Co2+; Xylose; L-Valine; L-Lactate; L-Threonine; Aminoethanol; Calomide; Maltose; Thymidine; K+; Taurine; Butyrate; Pyridoxal; Niacin; Riboflavin; Ni2+; Inosine; Uridine; Mg; Spermidine; GLUM; Thiamin; Cytosine; Malonate; XAN; Guanosine; D-Mannitol; L-Isoleucine; TTP; Cytidine; Folate; Deoxyadenosine; Hg2+; BET; Sorbitol; Cbl; PAN; Ala-Ala; TRHL; (R)-3-Hydroxybutanoate; Na+; Cd2+; Cys-Gly; Salicin; Arsenate; Dulcose; Amylotriose; Maltohexaose; Vitamin B12; Enterobactin; Ursin; Fe-enterochlin; Pb; Arsenite; Phosphonate; crotonobetaine; Butyro-betaine; fe3; Gly-Gln; gly-asn-L; ala-L-Thr-L; Ala-Leu; Ala-His; L-alanylglycine; ala-L-glu-L; Ala-Gln; gly-pro-L; gly-asp-L; met-L-ala-L; Gly-Met; gly-glu-L; ala-L-asp-L; ARSENOBETAINE; 1,2-Diacyl-sn-glycerol dioctadecanoyl; Ubiquinone-8; Ubiquinol-8; tungstate; Gly-Cys; Gly-Leu; Gly-Phe; Gly-Tyr; LITHIUM ION.